AGORA2 Escherichia coli KTE21: Nitrogen metabolism
Organism: Escherichia coli KTE21
7 reactions and 6 genes.

reaction | equation | compartment | EC | gene rule | PMID
carbamate hydro-lyase | Cyanate + H2O -> Carbamate | cytosol | 4.2.1.104 | WE9_RS09950 or WP_000616241.1 | -
carbamate hydro-lyase | Carbamate + 2 H+ <-> CO2 + Ammonium | cytosol | 4.2.1.104 | WP_000616241.1 or WE9_RS09950 | -
Cyanate C-N-lyase | Cyanate + H+ + Bicarbonate <-> Carbamate + CO2 | cytosol | - | WE9_RS09950 or WP_000616241.1 | -
NADH:hydroxylamine oxidoreductase | H2O + NAD+ + Ammonium <-> 2 H+ + Hydroxylamine + NADH | cytosol | - | WP_000458825.1 or WE9_RS04690 | -
nitric oxide dioxygenase | NADH + 2 Nitric oxide + 2 O2 -> H+ + NAD+ + 2 Nitrate | cytosol | 1.14.12.17 | 1169340.3.3452_88.peg | -
nitric oxide dioxygenase | NADPH + 2 Nitric oxide + 2 O2 -> H+ + NADP+ + 2 Nitrate | cytosol | 1.14.12.17 | 1169340.3.3452_88.peg | -
Ureidoglycolate hydrolase | H2O + 2 H+ + (-)-Ureidoglycolate -> CO2 + glyoxylate + 2 Ammonium | cytosol | 3.5.3.19 | WE9_RS09130 | -

Genes: WE9_RS09950, WP_000616241.1, WP_000458825.1, WE9_RS04690, 1169340.3.3452_88.peg, WE9_RS09130